Fatty Acid Metabolism in an organism or community that the file does not name
Subsystem of NT5006 (franciscozorrilla/melanie_screen_GEMs), a genome-scale metabolic model of an organism or community that the file does not name. It holds 4 reactions.
The model file names no subsystems; reactions are grouped by the subsystem or pathway that their identifiers have in BiGG, VMH, KEGG or MetaCyc, so a group may be only a fragment of its pathway.

1. FAO10
   ATP + 9 CoA + 7 FAD + 8 H2O + 8 NAD+ + Octadecenoate (n-C18:1) -> 9 Acetyl-CoA + AMP + 7 FADH2 + 8 H+ + 8 NADH + Diphosphate  (cytosol)

2. FAO11
   ATP + 8 CoA + 6 FAD + 7 H2O + Hexadecenoate (n-C16:1) + 7 NAD+ -> 8 Acetyl-CoA + AMP + 6 FADH2 + 7 H+ + 7 NADH + Diphosphate  (cytosol)

3. Fatty acid oxidation (octadecanoate) (FAO3)
   ATP + 9 CoA + 8 FAD + 8 H2O + 8 NAD+ + Octadecanoate (n-C18:0) -> 9 Acetyl-CoA + AMP + 8 FADH2 + 8 H+ + 8 NADH + Diphosphate  (cytosol)

4. FAS200
   3 H+ + Malonyl-CoA + 2 NADPH + Octadecanoate (n-C18:0) -> CO2 + CoA + H2O + 2 NADP+ + Arachidic acid  (cytosol)